Organism: Caenorhabditis elegans
Category: Metabolic

Description
A triglyceride (TG, triacylglycerol, TAG, or triacylglyceride) is an ester derived from glycerol and three fatty acids. Triglycerides are the main constituents of body fat in humans and other animals, as well as vegetable fat (Wikipedia). De novo biosynthesis of triglycerides is also known as the phosphatidic acid pathway. All membrane-localized enzymes are coloured dark green in the image. First, dihydroxyacetone phosphate (or glycerone phosphate) from glycolysis is used by the cytoplasmic enzyme glycerol-3-phosphate dehydrogenase [NAD(+)] to synthesize sn-glycerol 3-phosphate. Second, the mitochondrial outer membrane enzyme glycerol-3-phosphate acyltransferase esterifies an acyl-group to the sn-1 position of sn-glycerol 3-phosphate to form 1-acyl-sn-glycerol 3-phosphate (lysophosphatidic acid or LPA). The next three steps are localized to the endoplasmic reticulum membrane. The enzyme 1-acyl-sn-glycerol-3-phosphate acyltransferase converts LPA into phosphatidic acid (1,2-diacyl-sn-glycerol 3-phosphate) by esterifying an acyl-group to the sn-2 position of the glycerol backbone. Next, phosphatidate phosphatase catalyzes the conversion of phosphatidic acid into diacylglycerol. Last, the enzyme diacylglycerol O-acyltransferase synthesizes triacylglycerol from diacylglycerol and a fatty acyl-CoA.

Reactions and transport
1. NADH + Dihydroxyacetone phosphate + Hydrogen Ion => NAD + Glycerol 3-phosphate; catalyst: Glycerol-3-phosphate dehydrogenase [NAD(+)], cytoplasmic (gpdh-2)
2. Stearoyl-CoA + Glycerol 3-phosphate => Coenzyme A + LPA(18:0/0:0); catalyst: Probable glycerol-3-phosphate acyltransferase, mitochondrial (acl-6)
3. Transport: LPA(18:0/0:0) [Mitochondrial Outer Membrane] => LPA(18:0/0:0) [Endoplasmic Reticulum Membrane]
4. Stearoyl-CoA + LPA(18:0/0:0) => Coenzyme A + PA(18:0/18:0); catalyst: Putative 1-acyl-sn-glycerol-3-phosphate acyltransferase acl-1 (acl-1)
5. Water + PA(18:0/18:0) => DG(18:0/18:0/0:0) + Phosphate; catalyst: LiPIN (Mammalian lipodystrophy associated) homolog (lpin-1)
6. DG(18:0/18:0/0:0) + Meadoyl-CoA => Coenzyme A + TG(18:0/18:0/20:3(5Z,8Z,11Z)); catalyst: O-acyltransferase (mboa-2)

Linked pathways
Glycolysis via Dihydroxyacetone phosphate

Proteins
Probable glycerol-3-phosphate dehydrogenase 2 (gpdh-2, P34517); O-acyltransferase (mboa-2, Q9NCE1); LiPIN (Mammalian lipodystrophy associated) homolog (lpin-1, Q9XXT5); Putative 1-acyl-sn-glycerol-3-phosphate acyltransferase acl-1 (acl-1, Q93841); Probable glycerol-3-phosphate acyltransferase, mitochondrial (acl-6, Q22949)

Metabolites
Coenzyme A; DG(18:0/18:0/0:0); Dihydroxyacetone phosphate; Glycerol 3-phosphate; Hydrogen Ion; LPA(18:0/0:0); Meadoyl-CoA; NAD; NADH; PA(18:0/18:0); Phosphate; Stearoyl-CoA; TG(18:0/18:0/20:3(5Z,8Z,11Z)); Water

Pathway: De Novo Triacylglycerol Biosynthesis TG(18:0/18:0/20:3(5Z,8Z,11Z)) (SMP0086047, PW087066)